Slophii42_110 (maureencarey/paradigm): Transport, Inner Membrane
Organism: an organism or community that the file does not name
7 reactions and 1 gene.
The model file names no subsystems; reactions are grouped by the subsystem or pathway that their identifiers have in BiGG, VMH, KEGG or MetaCyc, so a group may be only a fragment of its pathway.

- ATP [cytosol] + H2O [cytosol] + Phosphatidylserine (ditetradecanoyl, n-C14:0) [cytosol] => ADP [cytosol] + H+ [cytosol] + Phosphate [cytosol] + Phosphatidylserine (ditetradecanoyl, n-C14:0) [periplasm]. Phosphatidylserine transport via ABC system (n-C14:0, periplasm), encoded by SLOPH_93-t26_1-p1.
- ATP [cytosol] + H2O [cytosol] + Phosphatidylserine (dioctadecanoyl, n-C18:0) [cytosol] => ADP [cytosol] + H+ [cytosol] + Phosphate [cytosol] + Phosphatidylserine (dioctadecanoyl, n-C18:0) [periplasm]. Phosphatidylserine transport via ABC system (n-C18:0, periplasm), encoded by SLOPH_93-t26_1-p1.
- ATP [cytosol] + H2O [cytosol] + Phosphatidylserine (ditetradec-7-enoyl, n-C14:1) [cytosol] => ADP [cytosol] + H+ [cytosol] + Phosphate [cytosol] + Phosphatidylserine (ditetradec-7-enoyl, n-C14:1) [periplasm]. Phosphatidylserine transport via ABC system (n-C14:1, periplasm), encoded by SLOPH_93-t26_1-p1.
- ATP [cytosol] + H2O [cytosol] + Phosphatidylserine (dihexadec-9-enoyl, n-C16:1) [cytosol] => ADP [cytosol] + H+ [cytosol] + Phosphate [cytosol] + Phosphatidylserine (dihexadec-9-enoyl, n-C16:1) [periplasm]. Phosphatidylserine transport via ABC system (n-C16:1, periplasm), encoded by SLOPH_93-t26_1-p1.
- ATP [cytosol] + H2O [cytosol] + Phosphatidylserine (didodecanoyl, n-C12:0) [cytosol] => ADP [cytosol] + H+ [cytosol] + Phosphate [cytosol] + Phosphatidylserine (didodecanoyl, n-C12:0) [periplasm]. Phosphatidylserine transport via ABC system (n-C12:0, periplasm), encoded by SLOPH_93-t26_1-p1.
- ATP [cytosol] + H2O [cytosol] + Phosphatidylserine (dihexadecanoyl, n-C16:0) [cytosol] => ADP [cytosol] + H+ [cytosol] + Phosphate [cytosol] + Phosphatidylserine (dihexadecanoyl, n-C16:0) [periplasm]. Phosphatidylserine transport via ABC system (n-C16:0, periplasm), encoded by SLOPH_93-t26_1-p1.
- ATP [cytosol] + H2O [cytosol] + Phosphatidylserine (dioctadec-11-enoyl, n-C18:1) [cytosol] => ADP [cytosol] + H+ [cytosol] + Phosphate [cytosol] + Phosphatidylserine (dioctadec-11-enoyl, n-C18:1) [periplasm]. Phosphatidylserine transport via ABC system (n-C18:1, periplasm), encoded by SLOPH_93-t26_1-p1.